Valine, leucine, and isoleucine metabolism in Homo sapiens
Subsystem of blankName (saracardoso/Metabolic_Models), a genome-scale metabolic model of Homo sapiens. It holds 52 reactions and 48 genes.

1. MAR03747, EC 2.6.1.42
   AKG + valine → 3-methyl-2-oxobutyrate + glutamate  (cytosol)
   Genes: BCAT1 Closed in the default model.

2. Formation of 2-Hydroxy-Isovalerate (MAR11479), EC 1.1.1.27
   3-methyl-2-oxobutyrate + H+ + NADH ⇌ NAD+ + 2-Hydroxy-Isovalerate  (cytosol)
   Genes: (LDHB and LDHA) or LDHB or LDHA or UEVLD or LDHC or LDHAL6A or LDHAL6B
   Evidence: PMID 1429566

3. MAR03777, EC 2.6.1.42
   AKG + isoleucine → 2-oxo-3-methylvalerate + glutamate  (cytosol)
   Genes: BCAT1

4. Formation of 2-Hydroxy-3-Methyl-Valerate (MAR11476), EC 1.1.1.27
   2-oxo-3-methylvalerate + H+ + NADH ⇌ NAD+ + 2-Hydroxy-3-Methyl-Valerate  (cytosol)
   Genes: (LDHB and LDHA) or LDHB or LDHA or UEVLD or LDHC or LDHAL6A or LDHAL6B
   Evidence: PMID 1429566

5. MAR04797, EC 1.2.1.3
   2-methyl-3-oxopropanoate + H2O + NAD+ → 2 H+ + methylmalonate + NADH  (cytosol)
   Genes: ALDH3A2 or ALDH2 or ALDH1B1 or ALDH9A1 or ALDH7A1
   Evidence: PMID 10947204, 10989432, 1527093, 16683190, 8120000, 8155713, 8634152, 9787093

6. MAR06923, EC 2.6.1.42, 2.6.1.6
   AKG + leucine → 4-methyl-2-oxopentanoate + glutamate  (cytosol)
   Genes: BCAT1

7. MAR06924, EC 1.13.11.-
   4-methyl-2-oxopentanoate + O2 → beta-hydroxy-beta-methylbutyrate + CO2  (cytosol)
   Genes: ALOXE3 or ALOX12B or IDO2
   Evidence: PMID 11027593, 11027593, 11027593, 11027593

8. MAR03769, EC 1.3.8.4
   3-methylcrotonyl-CoA + ubiquinol ⇌ isovaleryl-CoA + ubiquinone  (mitochondria)
   Genes: IVD
   Evidence: PMID 3597357, 9214289

9. MAR03773, EC 6.4.1.4
   3-methylcrotonyl-CoA + ATP + HCO3- → 3-methylglutaconyl-CoA + ADP + H+ + Pi  (mitochondria)
   Genes: MCCC1 and MCCC2
   Evidence: PMID 11401427 Closed in the default model.

10. MAR03775, EC 4.2.1.18
   3-methylglutaconyl-CoA + H2O → HMG-CoA  (mitochondria)
   Genes: AUH
   Evidence: PMID 3071703 Closed in the default model.

11. Formation of 3-Methyl-Glutaconate (MAR11495)
   3-methylglutaconyl-CoA + H2O → CoA + H+ + 3-Methyl-Glutaconate  (mitochondria)
   Evidence: PMID 7603789 Closed in the default model.

12. MAR03790, EC 1.2.3.1
   2-methyl-3-oxopropanoate + H2O + O2 → H+ + H2O2 + methylmalonate  (cytosol)
   Genes: AOX1
   Evidence: PMID 11569919, 16143537 Closed in the default model.

13. Glycine N-Acyltransferase, Phenylacetate (MAR09941), EC 2.3.1.13
   glycine + phenylacetyl-CoA → CoA + H+ + Phenylacetylglycine_phacgly  (cytosol) Closed in the default model.

14. Formation of 3-Hydroxy-3-Methyl-Glutarate (MAR11492)
   H2O + HMG-CoA → CoA + H+ + 3-Hydroxy-3-Methyl-Glutarate  (cytosol)
   Evidence: PMID 11755680, 20470824

15. Formation of 3-Methyl-Glutarate (MAR11499)
   H+ + NADPH + 3-Methyl-Glutaconate → NADP+ + 3-Methyl-Glutarate  (cytosol)
   Evidence: PMID 20882351, 21050883 Closed in the default model.

16. Formation of 3-Hydroxy-Isovalerate (MAR11525)
   H2O + 3-Hydroxyisovaleryl Coenzyme A → CoA + H+ + 3-Hydroxyisovaleric Acid  (mitochondria)
   Evidence: PMID 4684367, 7116632 Closed in the default model.

17. MAR03206, EC 2.3.1.16
   2-methylacetoacetyl-CoA + CoA → acetyl-CoA + propanoyl-CoA  (mitochondria)
   Genes: HADHA and HADHB and ACAA2
   Evidence: PMID 10064897, 1121274, 15043762, 2575092, 6378901, 7958339

18. Acetylation of Isoleucine (MAR10412)
   acetyl-CoA + isoleucine → CoA + H+ + Acetyl Isoleucine (Chemspider Id: 9964364)  (mitochondria)
   Evidence: PMID 24816252 Closed in the default model.

19. Acetylation of Leucine (MAR10416)
   acetyl-CoA + leucine → CoA + H+ + N-Acetylleucine  (mitochondria)
   Evidence: PMID 24816252 Closed in the default model.

20. MAR03208, EC 6.4.1.3
   ATP + HCO3- + propanoyl-CoA → ADP + H+ + methylmalonyl-CoA + Pi  (mitochondria)
   Genes: PCCB and PCCA
   Evidence: PMID 2740237, 6765947

21. MAR03213, EC 5.1.99.1
   methylmalonyl-CoA → (R)-methylmalonyl-CoA  (mitochondria)
   Genes: MCEE
   Evidence: PMID 11481338, 2862845, 3071715, 13934211, 11481338

22. MAR03215, EC 5.4.99.2
   (R)-methylmalonyl-CoA → succinyl-CoA  (mitochondria)
   Genes: MMUT
   Evidence: PMID 2453061, 6124211, 9285782

23. MAR08787, EC 4.1.1.9
   H+ + methylmalonyl-CoA → CO2 + propanoyl-CoA  (mitochondria)
   Genes: MLYCD

24. MAR03211, EC 1.3.8.7
   propanoyl-CoA + ubiquinone → acrylyl-CoA + ubiquinol  (mitochondria)
   Genes: ACADM
   Evidence: PMID 10502673, 3597357, 4062874

25. MAR03796, EC 6.2.1.1, 6.2.1.17
   AMP + H+ + propanoyl-CoA → CoA + propinol adenylate  (mitochondria)
   Genes: ACSS3 or ACSS2 or ACSS1
   Evidence: PMID 10843999, 1924964, 2009071, 2884217, 7341659 Closed in the default model.

26. (S)-Methylmalonyl Coenzyme A Hydrolase (MAR02146), EC 3.1.2.17
   H2O + methylmalonyl-CoA → CoA + H+ + methylmalonate  (mitochondria)
   Evidence: PMID 3071714, 6885824 Closed in the default model.

27. MAR03763, EC 3.1.2.17, 1.2.1.18
   CoA + H+ + methylmalonate → (R)-methylmalonyl-CoA + H2O  (mitochondria)
   Genes: ALDH6A1
   Evidence: PMID 3071714, 6885824

28. MAR03744, EC 2.6.1.42
   AKG + valine → 3-methyl-2-oxobutyrate + glutamate  (mitochondria)
   Genes: BCAT2
   Evidence: PMID 12234469, 12504794, 8938168, 9681479, 974100

29. MAR03748, EC 1.2.1.25
   3-methyl-2-oxobutyrate + CoA + NAD+ → CO2 + isobutyryl-CoA + NADH  (mitochondria)
   Genes: BCKDHB and TMEM91 and BCKDHA

30. MAR06417, EC 2.3.1.168
   CoA + S-(2-methylpropanoyl)-dihydrolipoamide ⇌ dihydrolipoamide + isobutyryl-CoA  (mitochondria)
   Genes: DBT
   Evidence: PMID 9665099, 2699399, 9665099, 2699399

31. MAR03751, EC 1.3.8.1, 1.3.99.12
   isobutyryl-CoA + ubiquinone → methacrylyl-CoA + ubiquinol  (mitochondria)
   Genes: ACADS or ACADSB
   Evidence: PMID 12855692, 6401712, 6874697, 3597357

32. MAR03753, EC 4.2.1.17
   H2O + methacrylyl-CoA → 3-hydroxyisobutyryl-CoA  (mitochondria)
   Genes: HADHA and EHHADH and ECHS1
   Evidence: PMID 10671535, 12467702

33. MAR03755, EC 3.1.2.4
   3-hydroxyisobutyryl-CoA + H2O → 3-hydroxyisobutyrate + CoA + H+  (mitochondria)
   Genes: HIBCH
   Evidence: PMID 11580916, 8188708

34. MAR03757, EC 1.1.1.31, 1.1.1.35
   3-hydroxyisobutyrate + NAD+ → 2-methyl-3-oxopropanoate + H+ + NADH  (mitochondria)
   Genes: HSD17B10 or HIBADH or HADH
   Evidence: PMID 10329704, 10989433, 16466957, 16794601, 6773478, 8313870, 8687463

35. MAR03761, EC 1.2.1.18
   2-methyl-3-oxopropanoate + CoA + NAD+ → (R)-methylmalonyl-CoA + H+ + NADH  (mitochondria)
   Genes: ALDH6A1
   Evidence: PMID 10989432, 2768248

36. MAR03795, EC 1.2.1.27
   2-methyl-3-oxopropanoate + CoA + NAD+ → CO2 + NADH + propanoyl-CoA  (mitochondria)
   Genes: ALDH6A1
   Evidence: PMID 10989432, 1527093, 2768248, 8120000

37. MAR08088, EC 2.6.1.22
   2-methyl-3-oxopropanoate + glutamate ⇌ AKG + L-3-amino-isobutanoate  (mitochondria)
   Genes: ABAT

38. MAR03778, EC 2.6.1.42
   AKG + isoleucine → 2-oxo-3-methylvalerate + glutamate  (mitochondria)
   Genes: BCAT2
   Evidence: PMID 12234469, 12504794, 8938168, 9681479, 974100

39. MAR06419, EC 1.2.4.4
   2-oxo-3-methylvalerate + H+ + lipoamide → CO2 + S-(2-methylbutanoyl)-dihydrolipoamide  (mitochondria)
   Genes: BCKDHB and TMEM91 and BCKDHA
   Evidence: PMID 11839747, 12387880, 15576032

40. MAR06420, EC 2.3.1.168
   CoA + S-(2-methylbutanoyl)-dihydrolipoamide → 2-methylbutyryl-CoA + dihydrolipoamide  (mitochondria)
   Genes: DBT
   Evidence: PMID 1943690

41. MAR03783, EC 1.3.8.1, 1.3.99.12
   2-methylbutyryl-CoA + ubiquinone ⇌ tiglyl-CoA + ubiquinol  (mitochondria)
   Genes: ACADS or ACADSB
   Evidence: PMID 6401712

42. MAR03785, EC 4.2.1.17
   H2O + tiglyl-CoA → (S)-3-hydroxy-2-methylbutyryl-CoA  (mitochondria)
   Genes: HADHA and EHHADH and ECHS1
   Evidence: PMID 10671535, 12467702

43. MAR03823, EC 1.1.1.178, 1.1.1.35
   (S)-3-hydroxy-2-methylbutyryl-CoA + NAD+ ⇌ 2-methylacetoacetyl-CoA + H+ + NADH  (mitochondria)
   Genes: HSD17B10 or HADH
   Evidence: PMID 10329704, 7639524, 8687463

44. Formation of 2-Methyl-3-Hydroxy-Butyrate (MAR11482)
   (S)-3-hydroxy-2-methylbutyryl-CoA + H2O → CoA + H+ + 2-Methyl-3-Hydroxy-Butyrate  (mitochondria)
   Evidence: PMID 10755375, 1861461, 8487503 Closed in the default model.

45. MAR03780, EC 1.2.1.25
   2-oxo-3-methylvalerate + CoA + NAD+ → 2-methylbutyryl-CoA + CO2 + NADH  (mitochondria)
   Genes: BCKDHB and TMEM91 and BCKDHA Closed in the default model.

46. MAR03792, EC 2.6.1.22, 2.6.1.40
   2-methyl-3-oxopropanoate + glutamate ⇌ AKG + D-3-amino-isobutanoate  (mitochondria)
   Genes: AGXT2 or ABAT
   Evidence: PMID 5773299

47. MAR03765, EC 2.6.1.42, 2.6.1.6
   AKG + leucine → 4-methyl-2-oxopentanoate + glutamate  (mitochondria)
   Genes: BCAT2
   Evidence: PMID 12234469, 12504794, 8938168, 9681479, 974100

48. MAR06421, EC 1.2.4.4
   4-methyl-2-oxopentanoate + H+ + lipoamide → CO2 + S-(3-methylbutanoyl)-dihydrolipoamide  (mitochondria)
   Genes: BCKDHB and TMEM91 and BCKDHA
   Evidence: PMID 11839747, 12387880, 15576032

49. MAR06422, EC 2.3.1.168
   CoA + S-(3-methylbutanoyl)-dihydrolipoamide → dihydrolipoamide + isovaleryl-CoA  (mitochondria)
   Genes: DBT
   Evidence: PMID 1943690

50. MAR03767, EC 1.2.1.25
   4-methyl-2-oxopentanoate + CoA + NAD+ → CO2 + isovaleryl-CoA + NADH  (mitochondria)
   Genes: BCKDHB and TMEM91 and BCKDHA Closed in the default model.

51. MAR03759, EC 1.2.1.3, 1.2.3.1
   2-methyl-3-oxopropanoate + H2O + NAD+ → 2 H+ + methylmalonate + NADH  (mitochondria)
   Genes: ALDH3A2 or ALDH2 or ALDH1B1 or AOX1 or ALDH9A1 or ALDH7A1
   Evidence: PMID 10947204, 10989432, 1527093, 16683190, 8120000, 8155713, 8634152, 9787093 Closed in the default model.

52. MAR06416, EC 1.2.4.4
   3-methyl-2-oxobutyrate + H+ + lipoamide → CO2 + S-(2-methylpropanoyl)-dihydrolipoamide  (mitochondria)
   Genes: BCKDHB and TMEM91 and BCKDHA
   Evidence: PMID 11839747, 12387880, 15576032

Genes: HADHA, HADHB, ACAA2, PCCB, PCCA, ACADM, MCEE, MMUT, BCAT1, BCAT2, HSD17B10, HIBADH, HADH, ALDH6A1, ALDH3A2, ALDH2, ALDH1B1, ALDH9A1, ALDH7A1, DBT, BCKDHB, TMEM91, BCKDHA, ALOXE3, ALOX12B, IDO2, ABAT, MLYCD, ACADS, ACADSB, EHHADH, ECHS1, HIBCH, AOX1, IVD, MCCC1, MCCC2, AUH, AGXT2, ACSS3, ACSS2, ACSS1, LDHB, LDHA, UEVLD, LDHC, LDHAL6A, LDHAL6B